metacyc_16_0_correct_with_REVERSE (sthiele/pyasp): vindoline and vinblastine biosynthesis
Organism: an organism or community that the file does not name
3 reactions.
The model file names no subsystems; reactions are grouped by the subsystem or pathway that their identifiers have in BiGG, VMH, KEGG or MetaCyc, so a group may be only a fragment of its pathway.

1. RXN-8201
   vindoline: C25H33N2O6 + catharanthine: C21H25N2O2 => alpha-3+,4+-anhydrovinblastine: C46H58N4O8  (CCO-CYTOSOL)

2. RXN-12023
   alpha-3+,4+-anhydrovinblastine: C46H58N4O8 + H2O: H2O => vinblastine: C46H60N4O9  (CCO-CYTOSOL)

3. Strictosidine beta-D-glucohydrolase
   H2O: H2O + strictosidine: C27H35N2O9 => beta-D-glucose: C6H12O6 + strictosidine-aglycone: C21H25N2O4  (CCO-CYTOSOL)